One subsystem of AGORA2 Clostridium sp ATCC 29733, a genome-scale metabolic model of Clostridium sp ATCC 29733, version 2.01: 22 reactions and 12 genes.

1. Carbamoyl-Phosphate Synthase (Glutamine-Hydrolysing), EC 6.3.5.5
   2 ATP + L-glutamine + H2O + Bicarbonate => 2 ADP + Carbamoyl phosphate + L-glutamate + 2 H+ + phosphate  (cytosol)
   Genes: HMPREF0262_RS02495 and HMPREF0262_RS02490

2. aspartate carbamoyltransferase, EC 2.1.3.2
   L-aspartate + Carbamoyl phosphate => N-Carbamoyl-L-aspartate + H+ + phosphate  (cytosol)
   Genes: HMPREF0262_RS02465

3. Dihydroorotase, EC 3.5.2.3
   (S)-dihydroorotate + H2O <=> N-Carbamoyl-L-aspartate + H+  (cytosol)
   Genes: HMPREF0262_RS02470 or HMPREF0262_RS12950

4. CTP Synthase (Glutamine), EC 6.3.4.2
   ATP + L-glutamine + H2O + UTP => ADP + CTP + L-glutamate + 2 H+ + phosphate  (cytosol)
   Genes: HMPREF0262_RS00530

5. dihydoorotic acid dehydrogenase NAD
   (S)-dihydroorotate + NAD+ <=> H+ + NADH + Orotate  (cytosol)
   Genes: HMPREF0262_RS02480 or HMPREF0262_RS02485

6. Orotidine-5-phosphate pyrophosphate phosphoribosyltransferase, EC 2.4.2.10
   Orotate + 5-Phospho-alpha-D-ribose 1-diphosphate => Orotidine 5-phosphate + Diphosphate  (cytosol)
   Genes: HMPREF0262_RS02155

7. Orotidine-5-Phosphate Decarboxylase, EC 4.1.1.23
   H+ + Orotidine 5-phosphate => CO2 + UMP  (cytosol)
   Genes: HMPREF0262_RS02475

8. Uridine Kinase (ATP:Uridine), EC 2.7.1.213, 2.7.1.48
   ATP + Uridine => ADP + H+ + UMP  (cytosol)
   Genes: HMPREF0262_RS01545

9. cytidine kinase (dCTP:Cytidine), EC 2.7.1.48
   Cytidine + dCTP => CMP + dCDP + H+  (cytosol)
   Genes: HMPREF0262_RS01545

10. cytidine kinase (dUTP:Cytidine), EC 2.7.1.48
   Cytidine + dUTP => CMP + dUDP + H+  (cytosol)
   Genes: HMPREF0262_RS01545

11. cytidine kinase (dATP:Cytidine), EC 2.7.1.48
   Cytidine + dATP => CMP + dADP + H+  (cytosol)
   Genes: HMPREF0262_RS01545

12. cytidine kinase (dGTP:Cytidine), EC 2.7.1.48
   Cytidine + dGTP => CMP + dGDP + H+  (cytosol)
   Genes: HMPREF0262_RS01545

13. cytidine kinase (dTTP:Cytidine), EC 2.7.1.48
   Cytidine + dTTP => CMP + dTDP + H+  (cytosol)
   Genes: HMPREF0262_RS01545

14. uridine kinase (GTP:Uridine), EC 2.7.1.48
   GTP + Uridine => GDP + H+ + UMP  (cytosol)
   Genes: HMPREF0262_RS01545

15. uridine kinase (ITP:Uridine), EC 2.7.1.48
   ITP(3-) + Uridine => H+ + IDP(3-) + UMP  (cytosol)
   Genes: HMPREF0262_RS01545

16. uridine kinase (UTP:Uridine), EC 2.7.1.48
   Uridine + UTP => H+ + UDP + UMP  (cytosol)
   Genes: HMPREF0262_RS01545

17. uridine kinase (dCTP:Uridine), EC 2.7.1.48
   dCTP + Uridine => dCDP + H+ + UMP  (cytosol)
   Genes: HMPREF0262_RS01545

18. uridine kinase (dUTP:Uridine), EC 2.7.1.48
   dUTP + Uridine => dUDP + H+ + UMP  (cytosol)
   Genes: HMPREF0262_RS01545

19. uridine kinase (dATP:Uridine), EC 2.7.1.48
   dATP + Uridine => dADP + H+ + UMP  (cytosol)
   Genes: HMPREF0262_RS01545

20. uridine kinase (dGTP:Uridine), EC 2.7.1.48
   dGTP + Uridine => dGDP + H+ + UMP  (cytosol)
   Genes: HMPREF0262_RS01545

21. uridine kinase (dTTP:Uridine), EC 2.7.1.48
   dTTP + Uridine => dTDP + H+ + UMP  (cytosol)
   Genes: HMPREF0262_RS01545

22. yUMP synthetase, EC 4.2.1.70
   alpha-D-Ribose 5-phosphate + uracil <=> H2O + Pseudouridine 5-phosphate  (cytosol)
   Genes: HMPREF0262_RS01650

Genes: HMPREF0262_RS02465, HMPREF0262_RS02495, HMPREF0262_RS02490, HMPREF0262_RS00530, HMPREF0262_RS02480, HMPREF0262_RS02485, HMPREF0262_RS02470, HMPREF0262_RS12950, HMPREF0262_RS02475, HMPREF0262_RS02155, HMPREF0262_RS01545, HMPREF0262_RS01650

Subsystem: Pyrimidine synthesis